One subsystem of SRR9205606.asm1 (Gibbons-Lab/2021_microbiome_course_data), a genome-scale metabolic model of an organism or community that the file does not name: 16 reactions and 9 genes.
The model file names no subsystems; reactions are grouped by the subsystem or pathway that their identifiers have in BiGG, VMH, KEGG or MetaCyc, so a group may be only a fragment of its pathway.

reaction | equation | compartment | EC | gene rule | PMID
N-Acetylneuraminate pyruvate-lyase | N-Acetyl-D-mannosamine + H2O + Phosphoenolpyruvate ⇌ N-Acetylneuraminate + Phosphate | cytosol | 2.5.1.56 | - | -
Murein polymerizing transglycosylase | 2 Undecaprenyl-diphospho-N-acetylmuramoyl-(N-acetylglucosamine)-L-ala-D-glu-meso-2,6-diaminopimeloyl-D-ala-D-ala [cytosol] → 2 H+ [cytosol] + Two linked disacharide pentapeptide murein units (uncrosslinked, middle of chain) [periplasm] + 2 Undecaprenyl diphosphate [cytosol] | several | - | k141_105_141 or k141_114_193 or k141_27_78 or k141_33_173 or (k141_105_141 and k141_114_193) or (k141_105_141 and k141_27_78) or (k141_105_141 and k141_33_173) | -
Murein crosslinking transpeptidase 1A:(A2pm->D-ala) (periplasm) | Two linked disacharide pentapeptide murein units (uncrosslinked, middle of chain) → D-Alanine + Two disacharide linked murein units, pentapeptide crosslinked tetrapeptide (A2pm->D-ala) (middle of chain) | periplasm | - | k141_105_145 or k141_114_193 or k141_33_173 or k141_96_7 | -
Murein D,D-carboxypeptidase (murein5px4p) (periplasm) | H2O + Two disacharide linked murein units, pentapeptide crosslinked tetrapeptide (A2pm->D-ala) (middle of chain) → D-Alanine + Two disacharide linked murein units, tetrapeptide corsslinked tetrapeptide (A2pm->D-ala) (middle of chain) | periplasm | 3.4.16.4 | k141_61_84 | -
Murein L,D-carboxypeptidase (murein5px4p) (periplasm) | H2O + Two disacharide linked murein units, pentapeptide crosslinked tetrapeptide (A2pm->D-ala) (middle of chain) → D-Alanyl-D-alanine + Two disacharide linked murein units, tripeptide crosslinked tetrapeptide (A2pm->D-ala) (middle of chain) | periplasm | 3.4.17.13 | k141_62_38 | -
Murein crosslinking transpeptidase 1B:(A2pm->A2pm) (periplasm) | Two linked disacharide pentapeptide murein units (uncrosslinked, middle of chain) → D-Alanyl-D-alanine + Two disacharide linked murein units, pentapeptide corsslinked tripeptide (A2pm->A2pm) (middle of chain) | periplasm | - | k141_114_193 or k141_33_173 or k141_62_38 or k141_96_7 | -
Murein L,D-carboxypeptidase (murein5px3p) (periplasm) | H2O + Two disacharide linked murein units, pentapeptide corsslinked tripeptide (A2pm->A2pm) (middle of chain) → D-Alanyl-D-alanine + Two disacharide linked murein units, tripeptide crosslinked tripeptide (A2pm->A2pm) (middle of chain) | periplasm | 3.4.17.13 | k141_62_38 | -
Murein D,D-carboxypeptidase (murein5p5p) (periplasm) | H2O + Two linked disacharide pentapeptide murein units (uncrosslinked, middle of chain) → D-Alanine + Two linked disacharide pentapeptide and tetrapeptide murein units (uncrosslinked, middle of chain) | periplasm | 3.4.16.4 | k141_61_84 | -
Murein D,D-carboxypeptidase (murein5p4p) (periplasm) | H2O + Two linked disacharide pentapeptide and tetrapeptide murein units (uncrosslinked, middle of chain) → D-Alanine + Two linked disacharide tetrapeptide murein units (uncrosslinked, middle of chain) | periplasm | 3.4.16.4 | k141_61_84 | -
Murein L,D-carboxypeptidase (murein4p4p) (periplasm) | H2O + Two linked disacharide tetrapeptide murein units (uncrosslinked, middle of chain) → D-Alanine + Two linked disacharide tetrapeptide and tripeptide murein units (uncrosslinked, middle of chain) | periplasm | 3.4.17.13 | k141_62_38 | -
Murein L,D-carboxypeptidase (murein4p3p) (periplasm) | H2O + Two linked disacharide tetrapeptide and tripeptide murein units (uncrosslinked, middle of chain) → D-Alanine + Two linked disacharide tripeptide murein units (uncrosslinked, middle of chain) | periplasm | 3.4.17.13 | k141_62_38 | -
Murein L,D-carboxypeptidase (murein5p5p) (periplasm) | H2O + Two linked disacharide pentapeptide murein units (uncrosslinked, middle of chain) → D-Alanyl-D-alanine + Two linked disacharide pentapeptide and tripeptide murein units (uncrosslinked, middle of chain) | periplasm | 3.4.17.13 | k141_62_38 | -
Murein D,D-carboxypeptidase (murein5p3p) (periplasm) | H2O + Two linked disacharide pentapeptide and tripeptide murein units (uncrosslinked, middle of chain) → D-Alanine + Two linked disacharide tetrapeptide and tripeptide murein units (uncrosslinked, middle of chain) | periplasm | 3.4.16.4 | k141_61_84 | -
Murein polymerizing transglycosylase 2 (three linked units) | Two linked disacharide pentapeptide murein units (uncrosslinked, middle of chain) [periplasm] + Undecaprenyl-diphospho-N-acetylmuramoyl-(N-acetylglucosamine)-L-ala-D-glu-meso-2,6-diaminopimeloyl-D-ala-D-ala [cytosol] → H+ [cytosol] + Three linked disacharide pentapeptide murein units (uncrosslinked, middle of chain) [periplasm] + Undecaprenyl diphosphate [cytosol] | several | - | k141_105_141 or k141_114_193 or k141_27_78 or k141_33_173 or k141_79_138 or (k141_105_141 and k141_114_193) or (k141_105_141 and k141_27_78) or (k141_105_141 and k141_33_173) | -
Murein crosslinking transpeptidase 1A:(A2pm->D-ala) (periplasm) | Three linked disacharide pentapeptide murein units (uncrosslinked, middle of chain) → 2 D-Alanine + Three disacharide linked murein units (pentapeptide crosslinked tetrapeptide (A2pm->D-ala) tetrapeptide corsslinked tetrapeptide (A2pm->D-ala)) (middle of chain) | periplasm | - | k141_105_145 or k141_114_193 or k141_33_173 or k141_96_7 | -
Murein D,D-carboxypeptidase (murein5px4px4p) (periplasm) | H2O + Three disacharide linked murein units (pentapeptide crosslinked tetrapeptide (A2pm->D-ala) tetrapeptide corsslinked tetrapeptide (A2pm->D-ala)) (middle of chain) → D-Alanine + Three disacharide linked murein units (tetrapeptide crosslinked tetrapeptide (A2pm->D-ala) & tetrapeptide corsslinked tetrapeptide (A2pm->D-ala)) (middle of chain) | periplasm | 3.4.16.4 | k141_61_84 | -

Genes: k141_105_145, k141_114_193, k141_33_173, k141_96_7, k141_62_38, k141_61_84, k141_105_141, k141_27_78, k141_79_138

Subsystem: Murein Biosynthesis